Path2Models BMID000000141751: beta-Alanine metabolism
Organism: Propionibacterium acnes (strain SK137)
4 reactions and 2 genes.
The model assigns no subsystems; reactions are grouped by the KEGG pathway of their KEGG reaction, so a group may be only a fragment of its pathway. Arrows are two-way because the pipeline did not curate directions.

1. 3-Hydroxypropionyl-CoA hydro-lyase, EC 4.2.1.116, 4.2.1.17
   H2O + acryloyl-CoA(4-) ⇌ 3-hydroxypropanoyl-CoA(4-)  (intracellular)
   Genes: HMPREF0675_4955

2. (R)-Pantoate:beta-alanine ligase (AMP-forming), EC 6.3.2.1
   H(+) + diphosphate(3-) + AMP + (R)-pantothenate ⇌ beta-alanine zwitterion + ATP + (R)-pantoate  (intracellular)

3. 3-Oxopropanoate:NAD+ oxidoreductase (decarboxylating, CoA-acetylating), EC 1.2.1.-, 1.2.1.18, 1.2.1.27
   CoA + 3-oxopropanoate + NAD(+) ⇌ NADH(2-) + CO(2) + acetyl-CoA(4-)  (intracellular)
   Genes: HMPREF0675_3499

4. 3-Oxopropanoate:NADP+ oxidoreductase (decarboxylating, CoA-acetylating), EC 1.2.1.-, 1.2.1.18
   CO(2) + acetyl-CoA(4-) + NADPH ⇌ CoA + 3-oxopropanoate + NADP(+)  (intracellular)
   Genes: HMPREF0675_3499

Genes: HMPREF0675_4955, HMPREF0675_3499